Cardiolipin Biosynthesis CL(8:0/i-16:0/17:0/20:0) (SMP0437752)

Organism: Homo sapiens
Category: Metabolite Pathway / Metabolic

Summary:
Cardiolipin (CL) is an important component of the inner mitochondrial membrane where it constitutes about 20% of the total lipid composition. It is essential for the optimal function of numerous enzymes that are involved in mitochondrial energy metabolism (Wikipedia). Cardiolipin biosynthesis occurs mainly in the mitochondria, but there also exists an alternative synthesis route for CDP-diacylglycerol that takes place in the endoplasmic reticulum. This second route may supplement this pathway. All membrane-localized enzymes are coloured dark green in the image. First, dihydroxyacetone phosphate (or glycerone phosphate) from glycolysis is used by the cytosolic enzyme glycerol-3-phosphate dehydrogenase [NAD(+)] to synthesize sn-glycerol 3-phosphate. Second, the mitochondrial outer membrane enzyme glycerol-3-phosphate acyltransferase esterifies an acyl-group to the sn-1 position of sn-glycerol 3-phosphate to form 1-acyl-sn-glycerol 3-phosphate (lysophosphatidic acid or LPA). Third, the enzyme 1-acyl-sn-glycerol-3-phosphate acyltransferase converts LPA into phosphatidic acid (PA or 1,2-diacyl-sn-glycerol 3-phosphate) by esterifying an acyl-group to the sn-2 position of the glycerol backbone. PA is then transferred to the inner mitochondrial membrane to continue cardiolipin synthesis. Fourth, magnesium-dependent phosphatidate cytidylyltransferase catalyzes the conversion of PA into CDP-diacylglycerol. Fifth, CDP-diacylglycerol--glycerol-3-phosphate 3-phosphatidyltransferase synthesizes phosphatidylglycerophosphate (PGP). Sixth, phosphatidylglycerophosphatase and protein-tyrosine phosphatase dephosphorylates PGP to form phosphatidylglycerol (PG). Last, cardiolipin synthase catalyzes the synthesis of cardiolipin by transferring a phosphatidyl group from a second CDP-diacylglycerol to PG. It requires a divalent metal cation cofactor.

Reactions among these elements:
1. Dihydroxyacetone phosphate + NADH => Glycerol 3-phosphate + NAD; catalyst: Glycerol-3-phosphate dehydrogenase [NAD(+)], cytoplasmic (GPD1)
2. Octanoyl-CoA + Glycerol 3-phosphate => Coenzyme A + LysoPA(8:0/0:0); catalyst: Glycerol-3-phosphate acyltransferase (GPAM)
3. LysoPA(8:0/0:0) + Isohexadecanoyl-CoA => Coenzyme A + PA(8:0/i-16:0); catalyst: 1-Acyl-sn-glycerol-3-phosphate acyltransferase epsilon

Proteins:
Glycerol-3-phosphate dehydrogenase [NAD(+)], cytoplasmic (GPD1, P21695); 1-Acyl-sn-glycerol-3-phosphate acyltransferase epsilon (AGPAT5, Q9NUQ2); Phosphatidate cytidylyltransferase 2 (CDS2, O95674); CDP-diacylglycerol--glycerol-3-phosphate 3-phosphatidyltransferase, mitochondrial (PGS1, Q32NB8); Phosphatidylglycerophosphatase and protein-tyrosine phosphatase 1 (PTPMT1, Q8WUK0); Cardiolipin synthase (CRLS1, Q9UJA2)

Metabolites:
Cytidine monophosphate; Cytidine triphosphate; Dihydroxyacetone phosphate; Glycerol 3-phosphate; Isohexadecanoyl-CoA; LysoPA(8:0/0:0); NAD; NADH; Octanoyl-CoA; PA(8:0/i-16:0); PG(16:0/16:0)

References:
PMID 16678169, PMID 21173190, PMID 16460752, PMID 24549054, PMID 7772607, PMID 14702039, PMID 17974005